One subsystem of AGORA2 Helicobacter pylori Hp P 1, a genome-scale metabolic model of Helicobacter pylori Hp P 1, version 2.01: 10 reactions and 10 genes.
Reactions are grouped by the subsystem they have in other AGORA2 strains.

- L-alanine + H2O + NAD+ → H+ + NADH + Ammonium + Pyruvate in the cytoplasm. L-alanine dehydrogenase (EC 1.4.1.1), encoded by 992072.3.1634.peg.
- L-alanine ⇌ D-alanine in the cytoplasm. Alanine Racemase (EC 5.1.1.1), encoded by 992072.3.1180.peg.
- 2 D-alanine + ATP → ADP + D-Alanyl-D-alanine + H+ + phosphate in the cytoplasm. D-alanine--D-alanine ligase (EC 6.3.2.4), no gene assigned.
- D-alanine + FAD + H2O → FADH2 + Ammonium + Pyruvate in the cytoplasm. D-Amino acid dehydrogenase (EC 1.4.99.1), encoded by AYS54_RS05680.
- N(omega)-(L-Arginino)succinate ⇌ L-arginine + Fumarate in the cytoplasm. Argininosuccinate Lyase (EC 4.3.2.1), encoded by 992072.3.1351_25.peg.
- L-aspartate + ATP + Ammonium → ADP + L-asparagine + H+ + phosphate in the cytoplasm. L Aspartate ammonia ligase ADP forming, irreversible, encoded by WP_001197140.1.
- L-asparagine + H+ + Hydroxylamine ⇌ L-Aspartylhydroxamate + Ammonium in the cytoplasm. L-Asparagine:hydroxylamine gamma-aspartyltransferase, encoded by WP_000117363.1.
- L-asparagine + H2O → L-aspartate + Ammonium in the cytoplasm. L-Asparagine Amidohydrolase / Cyanoamino Acid Metabolism / Nitrogen Metabolism Ec:3.5.1.1 Ec:3.5.1.38, encoded by 992072.3.944_15.peg.
- L-aspartate → Fumarate + Ammonium in the cytoplasm. L-aspartase (EC 4.3.1.1), encoded by AYS54_RS04215 or WP_001217501.1.
- 2-Oxoglutarate + L-aspartate ⇌ L-glutamate + Oxaloacetate in the cytoplasm. Aspartate Transaminase (EC 2.6.1.1), encoded by 992072.3.895.peg.

Subsystem: Alanine and aspartate metabolism